Biosynthesis of secondary metabolites - Methanobacterium formicicum DSM1535 (part 2 of 2)
KEGG pathway mfi01110
Organism: Methanobacterium formicicum DSM1535 (Prokaryotes > Archaea > Methanobacteriota > Methanobacterium)
The steps and any description are KEGG's general ones. This genome's genes are matched to them by orthology.
Only part of this genome's gene assignments is listed here.

Further reactions:
4-Hydroxy-3-polyprenylbenzoate <=> 2-Polyprenylphenol. 2-Polyprenylphenol + CO2 <=> 4-Hydroxy-3-polyprenylbenzoate (R04985, EC 4.1.1.98). Catalysed by flavin prenyltransferase: DSM1535_1745.
D-Mannose 6-phosphate <=> D-Mannose 1-phosphate (R01818, EC 5.4.2.8). Catalysed by phosphomannomutase / phosphoglucomutase: glmM3 (DSM1535_1549).
Indoleglycerol phosphate <=> Indole. Indoleglycerol phosphate <=> Indole + D-Glyceraldehyde 3-phosphate (R02340, EC 4.2.1.20). Catalysed by tryptophan synthase alpha chain: trpA; tryptophan synthase beta chain: trpB1; tryptophan synthase beta chain: trpB2.
L-Methionine <=> S-Adenosyl-L-methionine. Orthophosphate + Diphosphate + S-Adenosyl-L-methionine <=> ATP + L-Methionine + H2O (R00177, EC 2.5.1.6). Catalysed by S-adenosylmethionine synthetase: mat (DSM1535_1240).
(S)-Malate <=> Oxaloacetate. (S)-Malate + NAD+ <=> Oxaloacetate + NADH + H+ (R00342, EC 1.1.1.37). Catalysed by malate dehydrogenase: mdh (DSM1535_0614).
L-Aspartate <=> beta-Alanine. L-Aspartate <=> beta-Alanine + CO2 (R00489, EC 4.1.1.11, 4.1.1.15). Catalysed by glutamate decarboxylase: GAD (DSM1535_0708); tyrosine decarboxylase / aspartate 1-decarboxylase: mfnA (DSM1535_0868).
L-Arogenate <=> L-Phenylalanine. L-Arogenate <=> L-Phenylalanine + H2O + CO2 (R00691, EC 4.2.1.51). Catalysed by prephenate dehydratase: pheA.
Acetate <=> Acetyl-CoA. ATP + Acetate + CoA <=> AMP + Diphosphate + Acetyl-CoA (R00235, EC 6.2.1.1). Catalysed by acetyl-CoA synthetase: acsA1 (DSM1535_0651), acsA3 (DSM1535_1328), Acsm5 (DSM1535_1554), acsA5 (DSM1535_1939).
L-Aspartate <=> Oxaloacetate. L-Aspartate + 2-Oxoglutarate <=> Oxaloacetate + L-Glutamate (R00355, EC 2.6.1.1). Catalysed by aspartate aminotransferase: DSM1535_0454, DSM1535_0604.
Glycerone phosphate <=> sn-Glycerol 1-phosphate. sn-Glycerol 1-phosphate + NAD+ <=> Glycerone phosphate + NADH + H+ (R05679, EC 1.1.1.261). Catalysed by glycerol-1-phosphate dehydrogenase [NAD(P)+]: egsA (DSM1535_1725).
sn-Glycerol 1-phosphate <=> 3-(O-Geranylgeranyl)-sn-glycerol 1-phosphate. Geranylgeranyl diphosphate + sn-Glycerol 1-phosphate <=> Diphosphate + 3-(O-Geranylgeranyl)-sn-glycerol 1-phosphate (R04158, EC 2.5.1.41). Catalysed by phosphoglycerol geranylgeranyltransferase: DSM1535_0016.
3-(O-Geranylgeranyl)-sn-glycerol 1-phosphate <=> 2,3-Bis-(O-geranylgeranyl)-sn-glycerol 1-phosphate. Geranylgeranyl diphosphate + 3-(O-Geranylgeranyl)-sn-glycerol 1-phosphate <=> Diphosphate + 2,3-Bis-(O-geranylgeranyl)-sn-glycerol 1-phosphate (R04520, EC 2.5.1.42). Catalysed by geranylgeranylglycerol-phosphate geranylgeranyltransferase: DSM1535_0692.
2,3-Bis-(O-geranylgeranyl)-sn-glycerol 1-phosphate <=> CDP-2,3-bis-(O-geranylgeranyl)-sn-glycerol. CTP + 2,3-Bis-(O-geranylgeranyl)-sn-glycerol 1-phosphate <=> Diphosphate + CDP-2,3-bis-(O-geranylgeranyl)-sn-glycerol (R08966, EC 2.7.7.67). Catalysed by CDP-2,3-bis-(O-geranylgeranyl)-sn-glycerol synthase: DSM1535_2196.
CDP-2,3-bis-(O-geranylgeranyl)-sn-glycerol <=> 2,3-Bis-(O-geranylgeranyl)-sn-glycero-1-phospho-L-serine. CDP-2,3-bis-(O-geranylgeranyl)-sn-glycerol + L-Serine <=> CMP + 2,3-Bis-(O-geranylgeranyl)-sn-glycero-1-phospho-L-serine (R10255, EC 2.7.8.38). Catalysed by archaetidylserine synthase: DSM1535_1591.
2,3-Bis-(O-geranylgeranyl)-sn-glycerol 1-phosphate <=> 2,3-Bis-(O-phytanyl)-sn-glycerol 1-phosphate. 2,3-Bis-(O-phytanyl)-sn-glycerol 1-phosphate + 8 NAD+ <=> 2,3-Bis-(O-geranylgeranyl)-sn-glycerol 1-phosphate + 8 NADH + 8 H+ (R10325, EC 1.3.1.101). Catalysed by digeranylgeranylglycerophospholipid reductase: DSM1535_0120, DSM1535_0754, DSM1535_1097, DSM1535_2293.
2,3-Bis-(O-geranylgeranyl)-sn-glycerol 1-phosphate <=> 2,3-Bis-(O-phytanyl)-sn-glycerol 1-phosphate. 2,3-Bis-(O-phytanyl)-sn-glycerol 1-phosphate + 8 NADP+ <=> 2,3-Bis-(O-geranylgeranyl)-sn-glycerol 1-phosphate + 8 NADPH + 8 H+ (R10326, EC 1.3.1.101). Catalysed by digeranylgeranylglycerophospholipid reductase: DSM1535_0120, DSM1535_0754, DSM1535_1097, DSM1535_2293.
2,3-Bis-(O-geranylgeranyl)-sn-glycerol 1-phosphate <=> 2,3-Bis-(O-phytanyl)-sn-glycerol 1-phosphate. 2,3-Bis-(O-phytanyl)-sn-glycerol 1-phosphate + Acceptor <=> 2,3-Bis-(O-geranylgeranyl)-sn-glycerol 1-phosphate + Reduced acceptor (R10331, EC 1.3.7.11). Catalysed by digeranylgeranylglycerophospholipid reductase: DSM1535_0120, DSM1535_0754, DSM1535_1097, DSM1535_2293.
Glycerone phosphate <=> sn-Glycerol 1-phosphate. sn-Glycerol 1-phosphate + NADP+ <=> Glycerone phosphate + NADPH + H+ (R05680, EC 1.1.1.261). Catalysed by glycerol-1-phosphate dehydrogenase [NAD(P)+]: egsA.
Pyruvate <=> Phosphoenolpyruvate. ATP + Pyruvate + H2O <=> AMP + Phosphoenolpyruvate + Orthophosphate (R00199, EC 2.7.9.2). Catalysed by pyruvate, water dikinase: ppsA1 (DSM1535_0869), ppsA3 (DSM1535_2214).
Pyruvate <=> Acetyl-CoA. Pyruvate + CoA + NAD+ <=> Acetyl-CoA + CO2 + NADH + H+ (R00209, EC 1.2.1.104). Catalysed by dihydrolipoyl dehydrogenase: DSM1535_0195.
Pyruvate <=> Acetyl-CoA. 2 Reduced ferredoxin + Acetyl-CoA + CO2 + 2 H+ <=> 2 Oxidized ferredoxin + Pyruvate + CoA (R01196, EC 1.2.7.1, 1.2.7.11). Catalysed by pyruvate ferredoxin oxidoreductase alpha subunit: porA (DSM1535_0732); pyruvate ferredoxin oxidoreductase beta subunit: porB (DSM1535_0733); pyruvate ferredoxin oxidoreductase delta subunit: DSM1535_0731; pyruvate ferredoxin oxidoreductase gamma subunit: porC (DSM1535_0730); 2-oxoglutarate/2-oxoacid ferredoxin oxidoreductase subunit alpha: DSM1535_1558, korA (DSM1535_1597); 2-oxoglutarate/2-oxoacid ferredoxin oxidoreductase subunit beta: DSM1535_1559, korB (DSM1535_1598).
4-Coumarate <=> 4-Hydroxystyrene. 4-Coumarate <=> 4-Hydroxystyrene + CO2 (R02952, EC 4.1.1.102). Catalysed by flavin prenyltransferase: DSM1535_1745.
Sinapyl alcohol <=> Syringyl lignin (R03919, EC 1.11.1.21). Catalysed by catalase-peroxidase: katG (DSM1535_1013).
L-Tyrosine <=> 3-(4-Hydroxyphenyl)pyruvate. L-Tyrosine + 2-Oxoglutarate <=> 3-(4-Hydroxyphenyl)pyruvate + L-Glutamate (R00734, EC 2.6.1.1, 2.6.1.9). Catalysed by aspartate aminotransferase: DSM1535_0454, DSM1535_0604; histidinol-phosphate aminotransferase: hisC.
L-Tyrosine <=> Tyramine. L-Tyrosine <=> Tyramine + CO2 (R00736, EC 4.1.1.25). Catalysed by tyrosine decarboxylase / aspartate 1-decarboxylase: mfnA.
Coniferyl alcohol <=> Guaiacyl lignin (R02596, EC 1.11.1.21). Catalysed by catalase-peroxidase: katG.
4-Coumaryl alcohol <=> p-Hydroxyphenyl lignin (R04007, EC 1.11.1.21). Catalysed by catalase-peroxidase: katG.
Menaquinone <=> Menaquinol. Menaquinone + H+ + NADH <=> Menaquinol + NAD+ (R02964, EC 1.6.5.2). Catalysed by NAD(P)H dehydrogenase (quinone): DSM1535_0962, DSM1535_1117.
Phylloquinol <=> Phylloquinone. Phylloquinone + NADH + H+ <=> Phylloquinol + NAD+ (R03816, EC 1.6.5.2). Catalysed by NAD(P)H dehydrogenase (quinone): DSM1535_0962, DSM1535_1117.
2-Oxoglutarate <=> (R)-2-Hydroxybutane-1,2,4-tricarboxylate. Acetyl-CoA + H2O + 2-Oxoglutarate <=> (R)-2-Hydroxybutane-1,2,4-tricarboxylate + CoA (R00271, EC 2.3.3.14). Catalysed by methanogen homocitrate synthase: aksA (DSM1535_0177).
(R)-2-Hydroxybutane-1,2,4-tricarboxylate <=> (Z)-But-1-ene-1,2,4-tricarboxylate. (R)-2-Hydroxybutane-1,2,4-tricarboxylate <=> (Z)-But-1-ene-1,2,4-tricarboxylate + H2O (R03444, EC 4.2.1.114). Catalysed by methanogen homoaconitase large subunit: leuC2 (DSM1535_0178); methanogen homoaconitase small subunit: leuD1 (DSM1535_2193).
2-Oxoglutarate <=> Succinyl-CoA. 2 Reduced ferredoxin + Succinyl-CoA + CO2 + 2 H+ <=> 2 Oxidized ferredoxin + 2-Oxoglutarate + CoA (R01197, EC 1.2.7.11, 1.2.7.3). Catalysed by 2-oxoglutarate/2-oxoacid ferredoxin oxidoreductase subunit alpha: DSM1535_1558, korA; 2-oxoglutarate/2-oxoacid ferredoxin oxidoreductase subunit beta: DSM1535_1559, korB; 2-oxoglutarate ferredoxin oxidoreductase subunit delta: DSM1535_1596; 2-oxoglutarate ferredoxin oxidoreductase subunit gamma: korC (DSM1535_1599).
2-Oxoglutarate <=> Succinyl-CoA. 2-Oxoglutarate + CoA + NAD+ <=> Succinyl-CoA + CO2 + NADH + H+ (R08549, EC 1.2.1.105). Catalysed by dihydrolipoyl dehydrogenase: DSM1535_0195.
L-Glutamate <=> N-Acetyl-L-glutamate. Acetyl-CoA + L-Glutamate <=> CoA + N-Acetyl-L-glutamate (R00259, EC 2.3.1.1). Catalysed by glutamate N-acetyltransferase / amino-acid N-acetyltransferase: argJ (DSM1535_1772).
N-Acetyl-L-glutamate <=> N-Acetyl-L-glutamate 5-phosphate. ATP + N-Acetyl-L-glutamate <=> ADP + N-Acetyl-L-glutamate 5-phosphate (R02649, EC 2.7.2.8). Catalysed by acetylglutamate kinase: argB (DSM1535_1685).
L-Glutamate + L-Aspartate 4-semialdehyde <=> 2-Oxoglutarate + L-2,4-Diaminobutanoate (R06977, EC 2.6.1.76). Catalysed by diaminobutyrate-2-oxoglutarate transaminase: ectB (DSM1535_1136).
3-Phospho-D-glycerate <=> 3-Phospho-D-glyceroyl phosphate. ATP + 3-Phospho-D-glycerate <=> ADP + 3-Phospho-D-glyceroyl phosphate (R01512, EC 2.7.2.3). Catalysed by phosphoglycerate kinase: pgk (DSM1535_1606).
3-Phospho-D-glycerate <=> 3-Phosphonooxypyruvate. 3-Phospho-D-glycerate + NAD+ <=> 3-Phosphonooxypyruvate + NADH + H+ (R01513, EC 1.1.1.95). Catalysed by D-3-phosphoglycerate dehydrogenase / 2-oxoglutarate reductase: serA3 (DSM1535_0785).
L-Serine <=> O-Phospho-L-serine. O-Phospho-L-serine + H2O <=> L-Serine + Orthophosphate (R00582, EC 3.1.3.3). Catalysed by phosphoserine phosphatase: DSM1535_0173.
L-Cystathionine <=> L-Homocysteine. L-Cystathionine + H2O <=> L-Homocysteine + Ammonia + Pyruvate (R01286, EC 4.4.1.13). Catalysed by cysteine-S-conjugate beta-lyase: DSM1535_2052.
2-(2'-Methylthio)ethylmalic acid <=> 3-(2'-Methylthio)ethylmalic acid (R08620, EC 4.2.1.170). Catalysed by 3-isopropylmalate/(R)-2-methylmalate dehydratase large subunit: leuC1.
2-Oxo-5-methylthiopentanoic acid <=> Homomethionine. 2-Oxo-5-methylthiopentanoic acid + L-Amino acid <=> Homomethionine + 2-Oxo acid (R08622, EC 2.6.1.-). Catalysed by branched-chain amino acid aminotransferase: ilvE.
L-Homocysteine <=> L-Methionine. 5-Methyltetrahydropteroyltri-L-glutamate + L-Homocysteine <=> Tetrahydropteroyltri-L-glutamate + L-Methionine (R04405, EC 2.1.1.14). Catalysed by 5-methyltetrahydropteroyltriglutamate--homocysteine methyltransferase: DSM1535_2392.
2-Phospho-D-glycerate <=> Phosphoenolpyruvate. 2-Phospho-D-glycerate <=> Phosphoenolpyruvate + H2O (R00658, EC 4.2.1.11). Catalysed by enolase 1/2/3: eno (DSM1535_0294).
2-Phospho-D-glycerate <=> 3-Phospho-D-glycerate (R01518, EC 5.4.2.12). Catalysed by 2,3-bisphosphoglycerate-independent phosphoglycerate mutase: apgM1 (DSM1535_0038), apgM (DSM1535_2075).
Ammonia <=> L-Glutamine. L-Glutamine + H2O <=> L-Glutamate + Ammonia (R00256, EC 3.5.1.2, 6.3.5.5). Catalysed by carbamoyl-phosphate synthase large subunit: carB; carbamoyl-phosphate synthase small subunit: carA; phosphoribosylformylglycinamidine synthase subunit PurQ / glutaminase: purQ (DSM1535_2310).
ADP <=> ATP. ATP + H2O <=> ADP + Orthophosphate (R00086, EC 3.6.1.15). Catalysed by nucleoside-triphosphatase: DSM1535_0003.
Phosphatidylserine <=> Phosphatidylethanolamine. Phosphatidylserine <=> Phosphatidylethanolamine + CO2 (R02055, EC 4.1.1.65). Catalysed by phosphatidylserine decarboxylase: psd (DSM1535_1590).
ADP <=> ATP. ATP + NDP <=> ADP + Nucleoside triphosphate (R00331, EC 2.7.4.6). Catalysed by nucleoside-diphosphate kinase: ndk (DSM1535_0584).
N-Acetyl-L-glutamate 5-semialdehyde <=> N-Acetyl-L-glutamate 5-phosphate. N-Acetyl-L-glutamate 5-semialdehyde + Orthophosphate + NADP+ <=> N-Acetyl-L-glutamate 5-phosphate + NADPH + H+ (R03443, EC 1.2.1.38). Catalysed by N-acetyl-gamma-glutamyl-phosphate reductase: argC (DSM1535_1683).
D-Fructose 1,6-bisphosphate <=> Glycerone phosphate + D-Glyceraldehyde 3-phosphate (R01068, EC 4.1.2.13). Catalysed by fructose 1,6-bisphosphate aldolase/phosphatase: DSM1535_0611; fructose-bisphosphate aldolase / 2-amino-3,7-dideoxy-D-threo-hept-6-ulosonate synthase: DSM1535_1956.
D-Glyceraldehyde 3-phosphate <=> Glycerone phosphate (R01015, EC 5.3.1.1). Catalysed by triosephosphate isomerase (TIM): tpiA (DSM1535_1605).
D-Glyceraldehyde 3-phosphate <=> 3-Phospho-D-glyceroyl phosphate. D-Glyceraldehyde 3-phosphate + Orthophosphate + NAD+ <=> 3-Phospho-D-glyceroyl phosphate + NADH + H+ (R01061, EC 1.2.1.59). Catalysed by glyceraldehyde-3-phosphate dehydrogenase (NAD(P)+) (phosphorylating): gap (DSM1535_0130).
D-Glyceraldehyde 3-phosphate <=> 3-Phospho-D-glyceroyl phosphate. D-Glyceraldehyde 3-phosphate + Orthophosphate + NADP+ <=> 3-Phospho-D-glyceroyl phosphate + NADPH + H+ (R01063, EC 1.2.1.59). Catalysed by glyceraldehyde-3-phosphate dehydrogenase (NAD(P)+) (phosphorylating): gap.
D-Ribose 5-phosphate <=> 5-Phospho-alpha-D-ribose 1-diphosphate. ATP + D-Ribose 5-phosphate <=> AMP + 5-Phospho-alpha-D-ribose 1-diphosphate (R01049, EC 2.7.6.1). Catalysed by ribose-phosphate pyrophosphokinase: prs (DSM1535_2402).
D-Ribose 5-phosphate <=> D-Ribulose 5-phosphate (R01056, EC 5.3.1.6). Catalysed by ribose 5-phosphate isomerase A: rpiA (DSM1535_1723).
D-Fructose 6-phosphate <=> D-Fructose 1,6-bisphosphate. D-Fructose 1,6-bisphosphate + H2O <=> D-Fructose 6-phosphate + Orthophosphate (R00762, EC 3.1.3.11). Catalysed by fructose 1,6-bisphosphate aldolase/phosphatase: DSM1535_0611.
L-Aspartate 4-semialdehyde + 6-Deoxy-5-ketofructose 1-phosphate <=> 2-Amino-3,7-dideoxy-D-threo-hept-6-ulosonic acid. L-Aspartate 4-semialdehyde + 6-Deoxy-5-ketofructose 1-phosphate <=> 2-Amino-3,7-dideoxy-D-threo-hept-6-ulosonic acid + Hydroxypyruvaldehyde phosphate (R08568, EC 2.2.1.10). Catalysed by fructose-bisphosphate aldolase / 2-amino-3,7-dideoxy-D-threo-hept-6-ulosonate synthase: DSM1535_1956.
2-Amino-3,7-dideoxy-D-threo-hept-6-ulosonic acid <=> 3-Dehydroquinate. 2-Amino-3,7-dideoxy-D-threo-hept-6-ulosonic acid + H2O + NAD+ <=> 3-Dehydroquinate + Ammonia + NADH + H+ (R08569, EC 1.4.1.24). Catalysed by 3-dehydroquinate synthase II: DSM1535_1957.
L-2-Aminoadipate <=> 2-Oxoadipate. L-2-Aminoadipate + 2-Oxoglutarate <=> 2-Oxoadipate + L-Glutamate (R01939, EC 2.6.1.39). Catalysed by 2-aminoadipate transaminase: lysN.
2-Oxoadipate <=> Glutaryl-CoA. 2-Oxoadipate + CoA + NAD+ <=> Glutaryl-CoA + CO2 + NADH + H+ (R01933, EC 1.2.1.-). Catalysed by dihydrolipoyl dehydrogenase: DSM1535_0195.
Sirohydrochlorin <=> Nickel-sirohydrochlorin. Sirohydrochlorin + Nickel(2+) <=> Nickel-sirohydrochlorin + 2 H+ (R11626, EC 4.99.1.11). Catalysed by sirohydrochlorin cobalto/nickelchelatase: DSM1535_0709, DSM1535_1217.
Nickel-sirohydrochlorin a,c-diamide <=> 15,17(3)-Seco-F430-17(3)-acid. ATP + Nickel-sirohydrochlorin a,c-diamide + 3 Reduced acceptor + H2O <=> ADP + Orthophosphate + 15,17(3)-Seco-F430-17(3)-acid + 3 Acceptor (R11628, EC 6.3.3.7). Catalysed by Ni-sirohydrochlorin a,c-diamide reductive cyclase subunit CfbC: nifH2-1 (DSM1535_0151); Ni-sirohydrochlorin a,c-diamide reductive cyclase subunit CfbD: DSM1535_1422.
15,17(3)-Seco-F430-17(3)-acid <=> Coenzyme F430. 15,17(3)-Seco-F430-17(3)-acid + ATP <=> Coenzyme F430 + ADP + Orthophosphate (R11629, EC 6.4.1.9). Catalysed by coenzyme F430 synthetase: DSM1535_0095.
Indole <=> L-Tryptophan. L-Serine + Indole <=> L-Tryptophan + H2O (R00674, EC 4.2.1.20). Catalysed by tryptophan synthase alpha chain: trpA; tryptophan synthase beta chain: trpB1; tryptophan synthase beta chain: trpB2.
L-Arginine <=> Agmatine. L-Arginine <=> Agmatine + CO2 (R00566, EC 4.1.1.19). Catalysed by arginine decarboxylase: DSM1535_0098.
Agmatine <=> Putrescine. Agmatine + H2O <=> Putrescine + Urea (R01157, EC 3.5.3.11). Catalysed by agmatinase: DSM1535_0100.
Prephenate <=> 3-(4-Hydroxyphenyl)pyruvate. Prephenate + NAD+ <=> 3-(4-Hydroxyphenyl)pyruvate + CO2 + NADH + H+ (R01728, EC 1.3.1.12). Catalysed by prephenate dehydrogenase: DSM1535_0186.
(S)-Malate <=> Fumarate. (S)-Malate <=> Fumarate + H2O (R01082, EC 4.2.1.2). Catalysed by fumarate hydratase subunit alpha: DSM1535_0736, DSM1535_0792; fumarate hydratase subunit beta: DSM1535_0364, DSM1535_0867.
D-Glucose 1-phosphate <=> alpha-D-Glucose 6-phosphate (R00959, EC 5.4.2.2). Catalysed by phosphomannomutase / phosphoglucomutase: glmM3.
D-Glucose 1-phosphate <=> D-Glucose 6-phosphate (R08639, EC 5.4.2.2). Catalysed by phosphomannomutase / phosphoglucomutase: glmM3.
D-Glucose 6-phosphate <=> 1D-myo-Inositol 3-phosphate (R07324, EC 5.5.1.4). Catalysed by myo-inositol-1-phosphate synthase: ino1 (DSM1535_0847).
1D-myo-Inositol 3-phosphate <=> myo-Inositol. 1D-myo-Inositol 3-phosphate + H2O <=> myo-Inositol + Orthophosphate (R01187, EC 3.1.3.25). Catalysed by myo-inositol-1(or 4)-monophosphatase: suhB (DSM1535_0097).
L-Homoserine <=> O-Succinyl-L-homoserine. Succinyl-CoA + L-Homoserine <=> CoA + O-Succinyl-L-homoserine (R01777, EC 2.3.1.46). Catalysed by homoserine O-acetyltransferase/O-succinyltransferase: DSM1535_1258, DSM1535_2041.
Succinate <=> Succinyl-CoA. ATP + Succinate + CoA <=> ADP + Orthophosphate + Succinyl-CoA (R00405, EC 6.2.1.5). Catalysed by succinyl-CoA synthetase alpha subunit: sucD (DSM1535_0562); succinyl-CoA synthetase beta subunit: sucC (DSM1535_1600).
Succinate <=> Fumarate. Fumarate + Coenzyme M + Coenzyme B <=> Succinate + Coenzyme M 7-mercaptoheptanoylthreonine-phosphate heterodisulfide (R10660, EC 1.3.4.1). Catalysed by fumarate reductase (CoM/CoB) subunit A: DSM1535_1410; fumarate reductase (CoM/CoB) subunit B: DSM1535_0523.
AMP <=> ADP. ATP + AMP <=> 2 ADP (R00127, EC 2.7.4.3). Catalysed by adenylate kinase: adkA (DSM1535_0310); adenylate kinase: DSM1535_0664.
IMP <=> 1-(5'-Phosphoribosyl)-5-formamido-4-imidazolecarboxamide. IMP + H2O <=> 1-(5'-Phosphoribosyl)-5-formamido-4-imidazolecarboxamide (R01127, EC 3.5.4.10). Catalysed by IMP cyclohydrolase: purO (DSM1535_1584).
IMP <=> Xanthosine 5'-phosphate. IMP + NAD+ + H2O <=> Xanthosine 5'-phosphate + NADH + H+ (R01130, EC 1.1.1.205). Catalysed by IMP dehydrogenase: guaB (DSM1535_1750).
Xanthosine 5'-phosphate <=> Xanthosine. Xanthosine 5'-phosphate + H2O <=> Xanthosine + Orthophosphate (R02719, EC 3.1.3.5). Catalysed by 5'/3'-nucleotidase: surE (DSM1535_1339).
L-Asparagine <=> L-Aspartate. ATP + L-Aspartate + L-Glutamine + H2O <=> AMP + Diphosphate + L-Asparagine + L-Glutamate (R00578, EC 6.3.5.4). Catalysed by asparagine synthase (glutamine-hydrolysing): DSM1535_0250, DSM1535_0267, DSM1535_2071.
5-Phosphoribosylamine <=> 5-Phospho-alpha-D-ribose 1-diphosphate. 5-Phosphoribosylamine + Diphosphate + L-Glutamate <=> L-Glutamine + 5-Phospho-alpha-D-ribose 1-diphosphate + H2O (R01072, EC 2.4.2.14). Catalysed by amidophosphoribosyltransferase: purF (DSM1535_0143).
L-Leucine <=> 4-Methyl-2-oxopentanoate. L-Leucine + 2-Oxoglutarate <=> 4-Methyl-2-oxopentanoate + L-Glutamate (R01090, EC 2.6.1.42). Catalysed by branched-chain amino acid aminotransferase: ilvE.
Homoisocitrate <=> 2-Oxoadipate. Homoisocitrate + NAD+ <=> 2-Oxoadipate + CO2 + NADH + H+ (R01934, EC 1.1.1.87). Catalysed by methanogen homoisocitrate dehydrogenase: leuB1 (DSM1535_0612).
N-Acetylornithine <=> N-Acetyl-L-glutamate 5-semialdehyde. N-Acetylornithine + 2-Oxoglutarate <=> N-Acetyl-L-glutamate 5-semialdehyde + L-Glutamate (R02283, EC 2.6.1.11). Catalysed by acetylornithine/N-succinyldiaminopimelate aminotransferase: argD (DSM1535_1306), DSM1535_2262.
5-Phosphoribosylamine <=> 5'-Phosphoribosylglycinamide. ATP + 5-Phosphoribosylamine + Glycine <=> ADP + Orthophosphate + 5'-Phosphoribosylglycinamide (R04144, EC 6.3.4.13). Catalysed by phosphoribosylamine---glycine ligase: purD (DSM1535_1344).
5'-Phosphoribosyl-N-formylglycinamide <=> 2-(Formamido)-N1-(5'-phosphoribosyl)acetamidine. ATP + 5'-Phosphoribosyl-N-formylglycinamide + L-Glutamine + H2O <=> ADP + Orthophosphate + 2-(Formamido)-N1-(5'-phosphoribosyl)acetamidine + L-Glutamate (R04463, EC 6.3.5.3). Catalysed by phosphoribosylformylglycinamidine synthase subunit PurS: DSM1535_2309; phosphoribosylformylglycinamidine synthase subunit PurQ / glutaminase: purQ; phosphoribosylformylglycinamidine synthase subunit PurL: purL (DSM1535_1242).
2-(Formamido)-N1-(5'-phosphoribosyl)acetamidine <=> Aminoimidazole ribotide. ATP + 2-(Formamido)-N1-(5'-phosphoribosyl)acetamidine <=> ADP + Orthophosphate + Aminoimidazole ribotide (R04208, EC 6.3.3.1). Catalysed by phosphoribosylformylglycinamidine cyclo-ligase: purM (DSM1535_0955).
5-Carboxyamino-1-(5-phospho-D-ribosyl)imidazole <=> 1-(5-Phospho-D-ribosyl)-5-amino-4-imidazolecarboxylate (R07405, EC 5.4.99.18). Catalysed by 5-(carboxyamino)imidazole ribonucleotide mutase: DSM1535_1221.
1-(5-Phospho-D-ribosyl)-5-amino-4-imidazolecarboxylate <=> 1-(5'-Phosphoribosyl)-5-amino-4-(N-succinocarboxamide)-imidazole. ATP + 1-(5-Phospho-D-ribosyl)-5-amino-4-imidazolecarboxylate + L-Aspartate <=> ADP + Orthophosphate + 1-(5'-Phosphoribosyl)-5-amino-4-(N-succinocarboxamide)-imidazole (R04591, EC 6.3.2.6). Catalysed by phosphoribosylaminoimidazole-succinocarboxamide synthase: purC (DSM1535_2308).
1-(5'-Phosphoribosyl)-5-amino-4-(N-succinocarboxamide)-imidazole <=> 1-(5'-Phosphoribosyl)-5-amino-4-imidazolecarboxamide. 1-(5'-Phosphoribosyl)-5-amino-4-(N-succinocarboxamide)-imidazole <=> Fumarate + 1-(5'-Phosphoribosyl)-5-amino-4-imidazolecarboxamide (R04559, EC 4.3.2.2). Catalysed by adenylosuccinate lyase: purB (DSM1535_1465).
1-(5'-Phosphoribosyl)-5-amino-4-imidazolecarboxamide <=> 1-(5'-Phosphoribosyl)-5-formamido-4-imidazolecarboxamide. Formate + ATP + 1-(5'-Phosphoribosyl)-5-amino-4-imidazolecarboxamide <=> ADP + Orthophosphate + 1-(5'-Phosphoribosyl)-5-formamido-4-imidazolecarboxamide (R06975, EC 6.3.4.23). Catalysed by 5-formaminoimidazole-4-carboxamide-1-(beta)-D-ribofuranosyl 5'-monophosphate synthetase: purP (DSM1535_1470).
Homoisocitrate <=> (Z)-But-1-ene-1,2,4-tricarboxylate. Homoisocitrate <=> (Z)-But-1-ene-1,2,4-tricarboxylate + H2O (R04371, EC 4.2.1.114). Catalysed by methanogen homoaconitase large subunit: leuC2; methanogen homoaconitase small subunit: leuD1.
UDP-glucose <=> D-Glucose 1-phosphate. UTP + D-Glucose 1-phosphate <=> Diphosphate + UDP-glucose (R00289, EC 2.7.7.9). Catalysed by UTP--glucose-1-phosphate uridylyltransferase: yngB (DSM1535_0159).
Enzyme N6-(dihydrolipoyl)lysine + NAD+ <=> Enzyme N6-(lipoyl)lysine + NADH + H+ (R07618, EC 1.8.1.4). Catalysed by dihydrolipoyl dehydrogenase: DSM1535_0195.

Modules complete in this genome:
Lysine biosynthesis, DAP aminotransferase pathway, aspartate => lysine (M00527)
Valine/isoleucine biosynthesis, pyruvate => valine / 2-oxobutanoate => isoleucine (M00019)
Cysteine biosynthesis, serine => cysteine (M00021)
Tryptophan biosynthesis, chorismate => tryptophan (M00023)
C10-C20 isoprenoid biosynthesis, bacteria (M00364)
C10-C20 isoprenoid biosynthesis, archaea (M00365)
Leucine biosynthesis, 2-oxoisovalerate => 2-oxoisocaproate (M00432)
C5 isoprenoid biosynthesis, mevalonate pathway, archaea (M00849)
dTDP-L-Rha biosynthesis, Glc-1P => dTDP-L-Rha (M00793)

Related pathways:
Glycolysis / Gluconeogenesis; Citrate cycle (TCA cycle); Pentose phosphate pathway; Ubiquinone and other terpenoid-quinone biosynthesis; Arginine biosynthesis; Purine metabolism; Alanine, aspartate and glutamate metabolism; Glycine, serine and threonine metabolism; Monobactam biosynthesis; Cysteine and methionine metabolism; Valine, leucine and isoleucine degradation; Valine, leucine and isoleucine biosynthesis; Lysine biosynthesis; Histidine metabolism; Tryptophan metabolism; Phenylalanine, tyrosine and tryptophan biosynthesis; Novobiocin biosynthesis; Starch and sucrose metabolism; Streptomycin biosynthesis; Polyketide sugar unit biosynthesis; Acarbose and validamycin biosynthesis; Glycerophospholipid metabolism; Glyoxylate and dicarboxylate metabolism; Butanoate metabolism; Riboflavin metabolism; Pantothenate and CoA biosynthesis; Porphyrin metabolism; Terpenoid backbone biosynthesis; Biosynthesis of various plant secondary metabolites
